De Novo Triacylglycerol Biosynthesis TG(14:0/20:1(11Z)/24:0) (SMP0016497, PW017372)

Organism: Homo sapiens
Category: Metabolic

Reactions and transport
1. NADH + Dihydroxyacetone phosphate + Hydrogen Ion => NAD + Glycerol 3-phosphate; catalyst: Glycerol-3-phosphate dehydrogenase [NAD(+)], cytoplasmic (GPD1)
2. Tetradecanoyl-CoA + Glycerol 3-phosphate => Coenzyme A + LPA(14:0/0:0); catalyst: Glycerol-3-phosphate acyltransferase 1, mitochondrial (GPAM)
3. Gondoyl-CoA + LPA(14:0/0:0) => Coenzyme A + PA(14:0/20:1(11Z)); catalyst: 1-acyl-sn-glycerol-3-phosphate acyltransferase alpha (AGPAT1)
4. Water + PA(14:0/20:1(11Z)) => DG(14:0/20:1(11Z)/0:0) + Phosphate; catalyst: Phosphatidate phosphatase LPIN1 (LPIN1)
5. Tetracosanoyl-CoA + DG(14:0/20:1(11Z)/0:0) => Coenzyme A + TG(14:0/20:1(11Z)/24:0); catalyst: Diacylglycerol O-acyltransferase 1 (DGAT1)

Linked pathways
Glycolysis via Dihydroxyacetone phosphate

Proteins
Glycerol-3-phosphate acyltransferase 1, mitochondrial (GPAM, Q9HCL2); Glycerol-3-phosphate dehydrogenase [NAD(+)], cytoplasmic (GPD1, P21695); 1-acyl-sn-glycerol-3-phosphate acyltransferase alpha (AGPAT1, Q99943); Diacylglycerol O-acyltransferase 1 (DGAT1, O75907); Phosphatidate phosphatase LPIN1 (LPIN1, Q14693)

Metabolites
Coenzyme A; DG(14:0/20:1(11Z)/0:0); Dihydroxyacetone phosphate; Glycerol 3-phosphate; Gondoyl-CoA; Hydrogen Ion; LPA(14:0/0:0); NAD; NADH; PA(14:0/20:1(11Z)); Phosphate; TG(14:0/20:1(11Z)/24:0); Tetracosanoyl-CoA; Tetradecanoyl-CoA; Water

Description
A triglyceride (TG, triacylglycerol, TAG, or triacylglyceride) is an ester derived from glycerol and three fatty acids. Triglycerides are the main constituents of body fat in humans and other animals, as well as vegetable fat. They are also present in the blood to enable the bidirectional transference of adipose fat and blood glucose from the liver, and are a major component of human skin oils. (Wikipedia) De novo biosynthesis of triglycerides is also known as the phosphatidic acid pathway, and it is mainly associated with the liver and adipose tissue. All membrane-localized enzymes are coloured dark green in the image. First, dihydroxyacetone phosphate (or glycerone phosphate) from glycolysis is used by the cytosolic enzyme glycerol-3-phosphate dehydrogenase [NAD(+)] to synthesize sn-glycerol 3-phosphate. Second, the mitochondrial outer membrane enzyme glycerol-3-phosphate acyltransferase esterifies an acyl-group to the sn-1 position of sn-glycerol 3-phosphate to form 1-acyl-sn-glycerol 3-phosphate (lysophosphatidic acid or LPA). The next three steps are localized to the endoplasmic reticulum membrane. The enzyme 1-acyl-sn-glycerol-3-phosphate acyltransferase converts LPA into phosphatidic acid (1,2-diacyl-sn-glycerol 3-phosphate) by esterifying an acyl-group to the sn-2 position of the glycerol backbone. Next, magnesium-dependent phosphatidate phosphatase catalyzes the conversion of phosphatidic acid into diacylglycerol. Last, the enzyme diacylglycerol O-acyltransferase synthesizes triacylglycerol from diacylglycerol and a fatty acyl-CoA.

References
PMID 18238778, PMID 21873652, PMID 16214399, PMID 8944226, PMID 24549054, PMID 7772607, PMID 14702039, PMID 17974005